A KEGG organism pathway
Organism: Pseudomonas sp. W03 (Prokaryotes > Bacteria > other Gammaproteobacteria > Pseudomonas)
Genes are placed on KEGG's reference pathway by orthology. The organism may not use every step.

[Genes]
- fliE (SD196_08845): (GenBank) flagellar hook-basal body complex protein FliE [K02408]
- fliF (SD196_08850): (GenBank) flagellar basal-body MS-ring/collar protein FliF [K02409]
- fliG (SD196_08855): (GenBank) flagellar motor switch protein FliG [K02410]
- fliH (SD196_08860): (GenBank) flagellar assembly protein FliH [K02411]
- fliI (SD196_08865): (GenBank) flagellar protein export ATPase FliI [K02412; EC 7.4.2.8]
- fliJ (SD196_08870): (GenBank) flagellar export protein FliJ [K02413]
- SD196_08905: flagellar hook-length control protein FliK [K02414]
- SD196_01495: flagellar basal body-associated protein FliL [K02415]
- fliL (SD196_08910): (GenBank) flagellar basal body-associated protein FliL [K02415]
- fliM (SD196_08915): (GenBank) flagellar motor switch protein FliM [K02416]
- fliN (SD196_08920): (GenBank) flagellar motor switch protein FliN [K02417]
- fliO (SD196_08925): (GenBank) flagellar biosynthetic protein FliO [K02418]
- fliP (SD196_08930): (GenBank) flagellar type III secretion system pore protein FliP [K02419]
- fliQ (SD196_08935): (GenBank) flagellar biosynthesis protein FliQ [K02420]
- fliR (SD196_08940): (GenBank) flagellar biosynthetic protein FliR [K02421]
- flhA (SD196_08955): (GenBank) flagellar biosynthesis protein FlhA [K02400]
- flhB (SD196_08945): (GenBank) flagellar biosynthesis protein FlhB [K02401]
- flgA (SD196_08735): (GenBank) flagellar basal body P-ring formation chaperone FlgA [K02386]
- flgB (SD196_08750): (GenBank) flagellar basal body rod protein FlgB [K02387]
- flgC (SD196_08755): (GenBank) flagellar basal body rod protein FlgC [K02388]
- flgD (SD196_08760): (GenBank) flagellar hook assembly protein FlgD [K02389]
- SD196_08765: flagellar hook protein FlgE [K02390]
- SD196_08770: flagellar basal body rod protein FlgF [K02391]
- flgG (SD196_08775): (GenBank) flagellar basal-body rod protein FlgG [K02392]
- flgH (SD196_08780): (GenBank) flagellar basal body L-ring protein FlgH [K02393]
- SD196_08785: flagellar basal body P-ring protein FlgI [K02394]
- flgJ (SD196_08790): (GenBank) flagellar assembly peptidoglycan hydrolase FlgJ [K02395]
- flgK (SD196_08795): (GenBank) flagellar hook-associated protein FlgK [K02396]
- flgL (SD196_08800): (GenBank) flagellar hook-associated protein FlgL [K02397]
- SD196_06860: OmpA family protein [K21218]
- SD196_08805: flagellin [K02406]
- fliD (SD196_08815): (GenBank) flagellar filament capping protein FliD [K02407]
- fliS (SD196_08820): (GenBank) flagellar export chaperone FliS [K02422]
- fliT (SD196_08825): (GenBank) flagellar protein FliT [K02423]
- SD196_08995: flagellar motor protein [K02556]
- motA (SD196_24450): (GenBank) flagellar motor stator protein MotA [K02556]
- motD (SD196_09000): (GenBank) flagellar motor protein MotD [K02557]
- motB (SD196_24445): (GenBank) flagellar motor protein MotB [K02557]
- flgM (SD196_08730): (GenBank) flagellar biosynthesis anti-sigma factor FlgM [K02398]
- flgN (SD196_08725): (GenBank) flagellar export chaperone FlgN [K02399]
- tcyJ (SD196_07515): (GenBank) cystine ABC transporter substrate-binding protein [K02424]
- rpoD (SD196_02530): (GenBank) RNA polymerase sigma factor RpoD [K03086]
- SD196_08830: sigma-54 dependent transcriptional regulator [K10941]
- SD196_05180: RNA polymerase factor sigma-54 [K03092]
- fleR (SD196_08840): (GenBank) sigma-54-dependent response regulator transcription factor FleR [K10943]
- fliA (SD196_08970): (GenBank) RNA polymerase sigma factor FliA [K02405]

This pathway is Flagellar assembly - Pseudomonas sp. W03.
KEGG pathway pswo02040
Class: Cellular Processes > Cell motility
